One subsystem of filtered-Reactions.tbl (DriesClose/Validation-PaRMMoSaHN), a genome-scale metabolic model of an organism or community that the file does not name: 3 reactions and 2 genes.

- ATP + D-Fructose => H+ + ADP + D-fructose-6-phosphate in the cytosol. ATP:D-fructose 6-phosphotransferase (EC 2.7.1.4), encoded by EGBHEG_06255 or EGBHEG_12540.
- ATP + D-Fructose => H+ + ADP + 6-O-phosphonato-beta-D-fructofuranose in the cytosol. ATP:D-fructose 6-phosphotransferase (EC 2.7.1.4), encoded by EGBHEG_06255 or EGBHEG_12540.
- ATP + FRUCTOSE => H+ + ADP + 6-O-phosphonato-beta-D-fructofuranose in the cytosol. ATP:D-fructose 6-phosphotransferase (EC 2.7.1.4), encoded by EGBHEG_06255 or EGBHEG_12540.

Subsystem: D-sorbitol degradation I